Glyoxylate and dicarboxylate metabolism in Enterococcus faecalis B1385
Subsystem of AGORA2 Enterococcus faecalis B1385, a genome-scale metabolic model of Enterococcus faecalis B1385, version 2.01. It holds 3 reactions and 2 genes.

1. Phosphoglycolate Phosphatase, EC 3.1.3.18
   2-phosphonatoglycolate(3-) + H2O -> glycolate + phosphate  (cytosol)
   Genes: QAM_RS06050

2. tartronate semialdehyde reductase irreversible
   2-Hydroxy-3-oxopropanoate + H+ + NADH -> D-glycerate + NAD+  (cytosol)
   Genes: QAM_RS06185

3. tartronate semialdehyde reductase, NADP, EC 1.1.1.60
   2-Hydroxy-3-oxopropanoate + H+ + NADPH <-> D-glycerate + NADP+  (cytosol)
   Genes: QAM_RS06185